AGORA2 Helicobacter pylori HP260AFii: Respiration
Organism: Helicobacter pylori HP260AFii
6 reactions and 6 genes.
Reactions are grouped by the subsystem they have in other AGORA2 strains.

reaction | equation | compartment | EC | gene rule | PMID
ATPS4pp: ATP synthase (four protons for one ATP), periplasmatic | ADP [cytoplasm] + 4 H+ [periplasm] + phosphate [cytoplasm] -> ATP [cytoplasm] + H2O [cytoplasm] + 3 H+ [cytoplasm] | several | - | - | -
CYO1b: cytochrome-c oxidase (2 protons) | 2 Ferrocytochrome C + 2 H+ + 0.5 O2 -> 2 Ferricytochrome c + H2O | cytoplasm | 1.9.3.1 | HMPREF1449_RS05145 or HMPREF1449_RS05140 or HMPREF1449_RS05135 or HMPREF1449_RS05130 | -
CYOmqpp: Cytochrome oxidase, proton pump (Menaquinol), periplasmatic | 4 H+ [cytoplasm] + Menaquinol 8 [cytoplasm] + 0.5 O2 [cytoplasm] -> H2O [cytoplasm] + 4 H+ [periplasm] + Menaquinone 8 [cytoplasm] | several | - | - | -
FE2DH: Fe2 NAD oxidoreductase | 2 Fe2+ + H+ + NAD+ <-> 2 Fe3+ + NADH | cytoplasm | - | HMPREF1449_RS07935 | -
FLVRx: flavin reductase (NAD) | H+ + NADH + Riboflavin -> NAD+ + Reduced riboflavin | cytoplasm | 1.5.1.36, 1.5.1.41 | HMPREF1449_RS04360 | -
NADH6pp: NADH dehydrogenase (ubiquinone-8 & 3.5 protons), periplasmatic | 4.5 H+ [cytoplasm] + NADH [cytoplasm] + Ubiquinone-8 [cytoplasm] -> 3.5 H+ [periplasm] + NAD+ [cytoplasm] + Ubiquinol-8 [cytoplasm] | several | - | - | -

Genes: HMPREF1449_RS05145, HMPREF1449_RS05140, HMPREF1449_RS05135, HMPREF1449_RS05130, HMPREF1449_RS07935, HMPREF1449_RS04360